One subsystem of Brucella melitensis 16M SEED model (ModelSEED/ProjectNotebooks), a genome-scale metabolic model of Brucella melitensis: 6 reactions and 4 genes.

- ATP + Glycerol <=> ADP + Glycerol-3-phosphate in the cytosol. ATP:glycerol 3-phosphotransferase (EC 2.7.1.30), encoded by peg.2884.
- H2O + Glycerophosphoethanolamine <=> Glycerol-3-phosphate + Aminoethanol in the cytosol. sn-Glycero-3-phosphoethanolamine glycerophosphohydrolase (EC 3.1.4.2), encoded by peg.818.
- NAD + Glycerol-3-phosphate <=> NADH + H+ + Glycerone-phosphate in the cytosol. sn-Glycerol-3-phosphate:NAD+ 2-oxidoreductase (EC 1.1.1.8), encoded by peg.174.
- FAD + Glycerol-3-phosphate <=> Glycerone-phosphate + FADH2 in the cytosol. sn-Glycerol-3-phosphate:(acceptor) 2-oxidoreductase (EC 1.1.99.5), encoded by peg.1748.
- NADP + Glycerol-3-phosphate <=> NADPH + H+ + Glycerone-phosphate in the cytosol. sn-Glycerol-3-phosphate:NADP+ 2-oxidoreductase (EC 1.1.1.94), encoded by peg.174.
- H2O + Glycerophosphocholine <=> Glycerol-3-phosphate + Choline in the cytosol. sn-Glycero-3-phosphocholine glycerophosphohydrolase (EC 3.1.4.2), encoded by peg.818.

Subsystem: Glycerol and Glycerol-3-phosphate Uptake and Utilization